Vitamin B6 metabolism in Enterococcus faecium E0269
Subsystem of AGORA2 Enterococcus faecium E0269, a genome-scale metabolic model of Enterococcus faecium E0269, version 2.01. It holds 4 reactions and 5 genes.

reaction | equation | compartment | EC | gene rule | PMID
Erythrose 4-phosphate dehydrogenase | D-Erythrose 4-phosphate + Water + Nicotinamide adenine dinucleotide ⇌ 4-Phospho-D-erythronate + 2 proton + Nicotinamide adenine dinucleotide - reduced | cytosol | 1.2.1.72 | 1138883.3.1005.peg or 1138883.3.436.peg | -
Erythronate 4-phosphate (4per) dehydrogenase | 4-Phospho-D-erythronate + Nicotinamide adenine dinucleotide ⇌ proton + Nicotinamide adenine dinucleotide - reduced + 2-Oxo-3-hydroxy-4-phosphobutanoate | cytosol | 1.1.1.290 | 1138883.3.1728_4.peg or 1138883.3.1923_4.peg | -
Pyridoxine biosynthesis glutamine amidotransferase | Glyceraldehyde 3-phosphate + L-glutamine + D-ribulose 5-phosphate(2-) → L-glutamate + 3 Water + proton + hydrogenphosphate + Pyridoxal 5-phosphate | cytosol | 2.4.2.- | - | -
Pyridoxal Kinase | ATP + Pyridoxal → ADP + proton + Pyridoxal 5-phosphate | cytosol | 2.7.1.35 | 1138883.3.1106_12.peg | -

Genes: 1138883.3.1005.peg, 1138883.3.436.peg, 1138883.3.1728_4.peg, 1138883.3.1923_4.peg, 1138883.3.1106_12.peg